# Microbial metabolism in diverse environments - Aquimarina sp. BL5 (part 2 of 2)
KEGG pathway aqb01120
Organism: Aquimarina sp. BL5 (Prokaryotes > Bacteria > Bacteroidota > Aquimarina)
Genes are placed on KEGG's reference pathway by orthology. The organism may not use every step.

Further reactions
  Acetaldehyde <=> Acetate. Acetaldehyde + NAD+ + H2O <=> Acetate + NADH + H+ (R00710, EC 1.2.1.3). Catalysed by aldehyde dehydrogenase (NAD+): D1818_08930.
  Acetaldehyde <=> Acetate. Acetaldehyde + NADP+ + H2O <=> Acetate + NADPH + H+ (R00711, EC 1.2.1.-). Catalysed by aldehyde dehydrogenase: D1818_02640.
  Succinate + 2-Hydroxy-2,4-pentadienoate <=> 2-Hydroxy-6-oxonona-2,4-diene-1,9-dioate. 2-Hydroxy-2,4-pentadienoate + Succinate <=> 2-Hydroxy-6-oxonona-2,4-diene-1,9-dioate + H2O (R02603, EC 3.7.1.14). Catalysed by 2-hydroxy-6-oxonona-2,4-dienedioate hydrolase: D1818_10205.
  Fumarate + Acetoacetate <=> 4-Fumarylacetoacetate. Acetoacetate + Fumarate <=> 4-Fumarylacetoacetate + H2O (R01364, EC 3.7.1.2). Catalysed by fumarylacetoacetase: fahA (D1818_04270).
  (S)-Malate <=> Glyoxylate. (S)-Malate + CoA <=> Acetyl-CoA + H2O + Glyoxylate (R00472, EC 2.3.3.9). Catalysed by malate synthase: D1818_17445.
  Pyruvate <=> Phosphoenolpyruvate. ATP + Pyruvate <=> ADP + Phosphoenolpyruvate (R00200, EC 2.7.1.40). Catalysed by pyruvate kinase: pyk (D1818_14895).
  Pyruvate <=> Acetyl-CoA. Pyruvate + CoA + NAD+ <=> Acetyl-CoA + CO2 + NADH + H+ (R00209, EC 1.2.1.104). Catalysed by pyruvate dehydrogenase E1 component subunit alpha: pdhA (D1818_19005); pyruvate dehydrogenase E1 component subunit beta: D1818_10715; dihydrolipoyl dehydrogenase: lpdA (D1818_01435), lpdA (D1818_04205); pyruvate dehydrogenase E2 component (dihydrolipoyllysine-residue acetyltransferase): D1818_19010.
  Succinate semialdehyde <=> Succinate. Succinate semialdehyde + NAD+ + H2O <=> Succinate + NADH + H+ (R00713, EC 1.2.1.16). Catalysed by succinate-semialdehyde dehydrogenase / glutarate-semialdehyde dehydrogenase: D1818_01265.
  Succinate semialdehyde <=> Succinate. Succinate semialdehyde + NADP+ + H2O <=> Succinate + NADPH + H+ (R00714, EC 1.2.1.16, 1.2.1.79). Catalysed by succinate-semialdehyde dehydrogenase / glutarate-semialdehyde dehydrogenase: D1818_01265.
  (S)-3-Hydroxybutanoyl-CoA <=> Acetoacetyl-CoA. (S)-3-Hydroxybutanoyl-CoA + NADP+ <=> Acetoacetyl-CoA + NADPH + H+ (R01976, EC 1.1.1.157). Catalysed by 3-hydroxybutyryl-CoA dehydrogenase: D1818_04370, D1818_18180.
  L-Glutamate <=> L-Glutamine. 2 L-Glutamate + NADP+ <=> L-Glutamine + 2-Oxoglutarate + NADPH + H+ (R00114, EC 1.4.1.13). Catalysed by glutamate synthase (NADPH) large chain: D1818_05765; glutamate synthase (NADPH) small chain: D1818_05760.
  2-Oxoglutarate <=> Succinyl-CoA. 2-Oxoglutarate + CoA + NAD+ <=> Succinyl-CoA + CO2 + NADH + H+ (R08549, EC 1.2.1.105). Catalysed by 2-oxoglutarate dehydrogenase E1 component: D1818_12130; dihydrolipoyl dehydrogenase: lpdA; 2-oxoglutarate dehydrogenase E2 component (dihydrolipoamide succinyltransferase): D1818_12125, D1818_18230, D1818_21620.
  L-Glutamate <=> L-Glutamyl-tRNA(Glu). tRNA(Glu) + L-Glutamate + ATP <=> L-Glutamyl-tRNA(Glu) + Diphosphate + AMP (R05578, EC 6.1.1.17). Catalysed by glutamyl-tRNA synthetase: D1818_14570.
  L-Glutamyl-tRNA(Glu) <=> (S)-4-Amino-5-oxopentanoate. L-Glutamyl-tRNA(Glu) + NADPH + H+ <=> (S)-4-Amino-5-oxopentanoate + tRNA(Glu) + NADP+ (R04109, EC 1.2.1.70). Catalysed by glutamyl-tRNA reductase: hemA (D1818_13850).
  (S)-4-Amino-5-oxopentanoate <=> 5-Aminolevulinate. 5-Aminolevulinate <=> (S)-4-Amino-5-oxopentanoate (R02272, EC 5.4.3.8). Catalysed by glutamate-1-semialdehyde 2,1-aminomutase: hemL (D1818_18710).
  5-Aminolevulinate <=> Porphobilinogen. 2 5-Aminolevulinate <=> Porphobilinogen + 2 H2O (R00036, EC 4.2.1.24). Catalysed by porphobilinogen synthase: D1818_13740.
  Porphobilinogen <=> Hydroxymethylbilane. 4 Porphobilinogen + H2O <=> Hydroxymethylbilane + 4 Ammonia (R00084, EC 2.5.1.61). Catalysed by hydroxymethylbilane synthase: D1818_13845.
  Hydroxymethylbilane <=> Uroporphyrinogen III. Hydroxymethylbilane <=> Uroporphyrinogen III + H2O (R03165, EC 4.2.1.75). Catalysed by uroporphyrinogen-III synthase: D1818_13840, D1818_16245.
  Uroporphyrinogen III <=> Precorrin 2. 2 S-Adenosyl-L-methionine + Uroporphyrinogen III <=> 2 S-Adenosyl-L-homocysteine + Precorrin 2 (R03194, EC 2.1.1.107). Catalysed by uroporphyrin-III C-methyltransferase: cobA (D1818_10420).
  Isocitrate <=> Glyoxylate. Isocitrate <=> Succinate + Glyoxylate (R00479, EC 4.1.3.1). Catalysed by isocitrate/methylisocitrate lyase: D1818_17965.
  3-Phospho-D-glycerate <=> 3-Phosphonooxypyruvate. 3-Phospho-D-glycerate + NAD+ <=> 3-Phosphonooxypyruvate + NADH + H+ (R01513, EC 1.1.1.95). Catalysed by D-3-phosphoglycerate dehydrogenase / 2-oxoglutarate reductase: D1818_03655, D1818_12625.
  Glycerone phosphate <=> Methylglyoxal. Glycerone phosphate <=> Methylglyoxal + Orthophosphate (R01016, EC 4.2.3.3). Catalysed by methylglyoxal synthase: D1818_25015.
  D-Ribose 5-phosphate <=> 5-Phospho-alpha-D-ribose 1-diphosphate. ATP + D-Ribose 5-phosphate <=> AMP + 5-Phospho-alpha-D-ribose 1-diphosphate (R01049, EC 2.7.6.1). Catalysed by ribose-phosphate pyrophosphokinase: D1818_12500, D1818_22320.
  L-Serine <=> O-Acetyl-L-serine. L-Serine + Acetyl-CoA <=> O-Acetyl-L-serine + CoA (R00586, EC 2.3.1.30). Catalysed by serine O-acetyltransferase: D1818_01565, D1818_02925.
  L-Serine <=> 5,10-Methylenetetrahydromethanopterin. L-Serine + 5,6,7,8-Tetrahydromethanopterin <=> 5,10-Methylenetetrahydromethanopterin + Glycine + H2O (R09099, EC 2.1.2.1). Catalysed by glycine hydroxymethyltransferase: D1818_04265.
  2-Phospho-D-glycerate <=> 3-Phospho-D-glycerate (R01518, EC 5.4.2.12). Catalysed by 2,3-bisphosphoglycerate-independent phosphoglycerate mutase: D1818_09190.
  alpha-D-Glucose 6-phosphate <=> beta-D-Fructose 6-phosphate (R02740, EC 5.3.1.9). Catalysed by glucose-6-phosphate isomerase: D1818_15485.
  Homogentisate <=> 4-Maleylacetoacetate. Homogentisate + Oxygen <=> 4-Maleylacetoacetate (R02519, EC 1.13.11.5). Catalysed by homogentisate 1,2-dioxygenase: D1818_15515.
  Methylamine <=> N-Methyl-L-glutamate. Methylamine + L-Glutamate <=> Ammonia + N-Methyl-L-glutamate (R01586, EC 2.1.1.21). Catalysed by methylamine---glutamate N-methyltransferase subunit C: D1818_18575.
  2-Dehydro-3-deoxy-D-gluconate <=> (4S)-4,6-Dihydroxy-2,5-dioxohexanoate. 2-Dehydro-3-deoxy-D-gluconate + NAD+ <=> (4S)-4,6-Dihydroxy-2,5-dioxohexanoate + NADH + H+ (R01542, EC 1.1.1.127). Catalysed by 2-dehydro-3-deoxy-D-gluconate 5-dehydrogenase: D1818_05100.
  L-Aspartate 4-semialdehyde <=> (2S,4S)-4-Hydroxy-2,3,4,5-tetrahydrodipicolinate. L-Aspartate 4-semialdehyde + Pyruvate <=> (2S,4S)-4-Hydroxy-2,3,4,5-tetrahydrodipicolinate + H2O (R10147, EC 4.3.3.7). Catalysed by 4-hydroxy-tetrahydrodipicolinate synthase: D1818_04470.
  L-2,4-Diaminobutanoate <=> 1,3-Diaminopropane. L-2,4-Diaminobutanoate <=> 1,3-Diaminopropane + CO2 (R07650, EC 4.1.1.86). Catalysed by L-2,4-diaminobutyrate decarboxylase: D1818_00965, D1818_17885.
  3-Hydroxypimeloyl-CoA <=> 3-Oxopimeloyl-CoA. 3-Hydroxypimeloyl-CoA + NAD+ <=> 3-Oxopimeloyl-CoA + NADH + H+ (R05305, EC 1.1.1.35). Catalysed by 3-hydroxyacyl-CoA dehydrogenase: D1818_06630.
  3-Oxopimeloyl-CoA <=> Glutaryl-CoA. 3-Oxopimeloyl-CoA + CoA <=> Glutaryl-CoA + Acetyl-CoA (R05586, EC 2.3.1.16). Catalysed by acetyl-CoA acyltransferase: D1818_06640.
  Xanthine <=> Urate. Xanthine + NAD+ + H2O <=> Urate + NADH + H+ (R02103, EC 1.17.1.4). Catalysed by xanthine dehydrogenase small subunit: D1818_22150; xanthine dehydrogenase large subunit: D1818_22155.
  Ammonia <=> L-Glutamine. ATP + L-Glutamate + Ammonia <=> ADP + Orthophosphate + L-Glutamine (R00253, EC 6.3.1.2). Catalysed by glutamine synthetase: D1818_20530, D1818_20535.
  Acrylic acid <=> Acrylamide. Acrylic acid + Ammonia <=> Acrylamide + H2O (R05551, EC 3.5.1.4). Catalysed by amidase: D1818_21830.
  3'-Phosphoadenylyl sulfate <=> Adenylyl sulfate. 3'-Phosphoadenylyl sulfate + H2O <=> Adenylyl sulfate + Orthophosphate (R00508, EC 3.1.3.7). Catalysed by bifunctional oligoribonuclease and PAP phosphatase NrnA: D1818_22605.
  O-Succinyl-L-homoserine + Hydrogen sulfide <=> L-Homocysteine + Succinate (R01288, EC 2.5.1.-). Catalysed by O-succinylhomoserine sulfhydrylase: D1818_10465.
  Thiosulfate <=> Sulfite. Thiosulfate + Cyanide ion <=> Sulfite + Thiocyanate (R01931, EC 2.8.1.1). Catalysed by thiosulfate/3-mercaptopyruvate sulfurtransferase: D1818_14000.
  2-Dehydro-3-deoxy-L-galactonate <=> (4S)-4,6-Dihydroxy-2,5-dioxohexanoate. 2-Dehydro-3-deoxy-L-galactonate + NAD+ <=> (4S)-4,6-Dihydroxy-2,5-dioxohexanoate + NADH + H+ (R11035, EC 1.1.1.389). Catalysed by 2-dehydro-3-deoxy-L-galactonate 5-dehydrogenase: D1818_05105.
  UDP-glucose <=> UDP-glucuronate. UDP-glucose + H2O + 2 NAD+ <=> UDP-glucuronate + 2 NADH + 2 H+ (R00286, EC 1.1.1.22). Catalysed by UDPglucose 6-dehydrogenase: D1818_14300.
  (R)-Lactate <=> Pyruvate. (R)-Lactate + NAD+ <=> Pyruvate + NADH + H+ (R00704, EC 1.1.1.28). Catalysed by D-lactate dehydrogenase: D1818_09795.
  D-Fructose 1-phosphate <=> Glycerone phosphate. D-Fructose 1-phosphate <=> Glycerone phosphate + D-Glyceraldehyde (R02568, EC 4.1.2.13). Catalysed by fructose-bisphosphate aldolase, class II: D1818_09430.
  D-Glucose 1-phosphate <=> alpha-D-Glucose. D-Glucose 1-phosphate + H2O <=> alpha-D-Glucose + Orthophosphate (R00947, EC 3.1.3.10). Catalysed by glucose-1-phosphatase: D1818_04525.
  alpha-D-Glucose <=> beta-D-Glucose (R01602, EC 5.1.3.3). Catalysed by aldose 1-epimerase: D1818_05270, D1818_15060.
  D-Glucono-1,5-lactone <=> D-Gluconic acid. D-Glucono-1,5-lactone + H2O <=> D-Gluconic acid (R01519, EC 3.1.1.17). Catalysed by gluconolactonase: D1818_20805.
  D-Glucose 1-phosphate <=> alpha-D-Glucose 6-phosphate (R00959, EC 5.4.2.2). Catalysed by phosphoglucomutase: D1818_06570.
  Butanoyl-CoA <=> Crotonoyl-CoA. Butanoyl-CoA + NAD+ <=> Crotonoyl-CoA + NADH + H+ (R01171, EC 1.3.1.44). Catalysed by enoyl-[acyl-carrier protein] reductase / trans-2-enoyl-CoA reductase (NAD+): D1818_07495.
  Benzoyl phosphate <=> Benzoate. Benzoyl phosphate + H2O <=> Benzoate + Orthophosphate (R01421, EC 3.6.1.7). Catalysed by acylphosphatase: D1818_09575.
  Cholesterol <=> Cholest-4-en-3-one. Cholesterol + Oxygen <=> Cholest-4-en-3-one + Hydrogen peroxide (R01459, EC 1.1.3.6). Catalysed by cholesterol oxidase: D1818_23645.
  D-Glucuronate <=> D-Fructuronate (R01482, EC 5.3.1.12). Catalysed by glucuronate isomerase: D1818_12340.
  Pyridoxamine <=> Pyridoxal. Pyridoxamine + H2O + Oxygen <=> Pyridoxal + Ammonia + Hydrogen peroxide (R01710, EC 1.4.3.5). Catalysed by pyridoxamine 5'-phosphate oxidase: pdxH (D1818_00670), pdxH (D1818_07865), pdxH (D1818_09725), D1818_21945.
  Pyridoxine <=> Pyridoxal. Pyridoxine + Oxygen <=> Pyridoxal + Hydrogen peroxide (R01711, EC 1.4.3.5). Catalysed by pyridoxamine 5'-phosphate oxidase: pdxH, D1818_21945.
  L-Homoserine <=> O-Phospho-L-homoserine. ATP + L-Homoserine <=> ADP + O-Phospho-L-homoserine (R01771, EC 2.7.1.39). Catalysed by homoserine kinase: D1818_01360.
  O-Phospho-L-homoserine <=> L-Threonine. O-Phospho-L-homoserine + H2O <=> L-Threonine + Orthophosphate (R01466, EC 4.2.3.1). Catalysed by threonine synthase: D1818_01350.
  L-Threonine <=> Glycine. L-Threonine <=> Glycine + Acetaldehyde (R00751, EC 4.1.2.48). Catalysed by threonine aldolase: D1818_03995.
  L-Homoserine <=> L-Aspartate 4-semialdehyde. L-Homoserine + NAD+ <=> L-Aspartate 4-semialdehyde + NADH + H+ (R01773, EC 1.1.1.3). Catalysed by bifunctional aspartokinase / homoserine dehydrogenase 1: D1818_01365.
  L-Homoserine <=> L-Aspartate 4-semialdehyde. L-Homoserine + NADP+ <=> L-Aspartate 4-semialdehyde + NADPH + H+ (R01775, EC 1.1.1.3). Catalysed by bifunctional aspartokinase / homoserine dehydrogenase 1: D1818_01365.
  epsilon-Caprolactone <=> 6-Hydroxyhexanoic acid. epsilon-Caprolactone + H2O <=> 6-Hydroxyhexanoic acid (R03751, EC 3.1.1.17). Catalysed by gluconolactonase: D1818_20805.
  LL-2,6-Diaminoheptanedioate <=> meso-2,6-Diaminoheptanedioate (R02735, EC 5.1.1.7). Catalysed by diaminopimelate epimerase: D1818_04580.
  meso-2,6-Diaminoheptanedioate <=> L-Lysine. meso-2,6-Diaminoheptanedioate <=> L-Lysine + CO2 (R00451, EC 4.1.1.20). Catalysed by diaminopimelate decarboxylase: D1818_00710, lysA (D1818_21980).
  D-Allose 6-phosphate <=> D-Allulose 6-phosphate (R09030, EC 5.3.1.6). Catalysed by ribose 5-phosphate isomerase B: rpiB.
  3-Hydroxy-3-(4-methylpent-3-en-1-yl)glutaryl-CoA <=> 7-Methyl-3-oxo-6-octenoyl-CoA. 3-Hydroxy-3-(4-methylpent-3-en-1-yl)glutaryl-CoA <=> 7-Methyl-3-oxo-6-octenoyl-CoA + Acetate (R08090, EC 4.1.3.4). Catalysed by hydroxymethylglutaryl-CoA lyase: D1818_07990.
  7-Methyl-3-oxo-6-octenoyl-CoA <=> 5-Methylhex-4-enoyl-CoA + Acetyl-CoA. 7-Methyl-3-oxo-6-octenoyl-CoA + CoA <=> 5-Methylhex-4-enoyl-CoA + Acetyl-CoA (R08091, EC 2.3.1.16). Catalysed by acetyl-CoA acyltransferase: D1818_06640.
  5-Methyl-3-oxo-4-hexenoyl-CoA <=> 3-Methylcrotonyl-CoA. 5-Methyl-3-oxo-4-hexenoyl-CoA + CoA <=> 3-Methylcrotonyl-CoA + Acetyl-CoA (R08095, EC 2.3.1.16). Catalysed by acetyl-CoA acyltransferase: D1818_06640.
  O-Phospho-L-serine <=> 3-Phosphonooxypyruvate. O-Phospho-L-serine + 2-Oxoglutarate <=> 3-Phosphonooxypyruvate + L-Glutamate (R04173, EC 2.6.1.52). Catalysed by phosphoserine aminotransferase: D1818_03650.
  2,3,4,5-Tetrahydrodipicolinate <=> (2S,4S)-4-Hydroxy-2,3,4,5-tetrahydrodipicolinate. 2,3,4,5-Tetrahydrodipicolinate + NAD+ + H2O <=> (2S,4S)-4-Hydroxy-2,3,4,5-tetrahydrodipicolinate + NADH + H+ (R04198, EC 1.17.1.8). Catalysed by 4-hydroxy-tetrahydrodipicolinate reductase: dapB (D1818_22725).
  2,3,4,5-Tetrahydrodipicolinate <=> (2S,4S)-4-Hydroxy-2,3,4,5-tetrahydrodipicolinate. 2,3,4,5-Tetrahydrodipicolinate + NADP+ + H2O <=> (2S,4S)-4-Hydroxy-2,3,4,5-tetrahydrodipicolinate + NADPH + H+ (R04199, EC 1.17.1.8). Catalysed by 4-hydroxy-tetrahydrodipicolinate reductase: dapB.
  2,3,4,5-Tetrahydrodipicolinate <=> N-Succinyl-2-L-amino-6-oxoheptanedioate. Succinyl-CoA + 2,3,4,5-Tetrahydrodipicolinate + H2O <=> CoA + N-Succinyl-2-L-amino-6-oxoheptanedioate (R04365, EC 2.3.1.117). Catalysed by 2,3,4,5-tetrahydropyridine-2,6-dicarboxylate N-succinyltransferase: D1818_07740.
  N-Succinyl-LL-2,6-diaminoheptanedioate <=> N-Succinyl-2-L-amino-6-oxoheptanedioate. N-Succinyl-LL-2,6-diaminoheptanedioate + 2-Oxoglutarate <=> N-Succinyl-2-L-amino-6-oxoheptanedioate + L-Glutamate (R04475, EC 2.6.1.17). Catalysed by acetylornithine/N-succinyldiaminopimelate aminotransferase: D1818_06290, D1818_07600.
  1,2-Dichloroethane <=> 2-Chloroethanol. 1,2-Dichloroethane + H2O <=> 2-Chloroethanol + Hydrochloric acid (R05284, EC 3.8.1.5). Catalysed by haloalkane dehalogenase: D1818_10615.
  Chloroacetaldehyde <=> Chloroacetic acid. Chloroacetaldehyde + NAD+ + H2O <=> Chloroacetic acid + NADH + H+ (R05286, EC 1.2.1.3). Catalysed by aldehyde dehydrogenase (NAD+): D1818_08930.
  trans-1,3-Dichloropropene <=> trans-3-Chloro-2-propene-1-ol. trans-1,3-Dichloropropene + H2O <=> trans-3-Chloro-2-propene-1-ol + Hydrochloric acid (R05367, EC 3.8.1.5). Catalysed by haloalkane dehalogenase: D1818_10615.
  trans-3-Chloroallyl aldehyde <=> trans-3-Chloroacrylic acid. trans-3-Chloroallyl aldehyde + H2O <=> trans-3-Chloroacrylic acid + 2 H+ (R05237, EC 1.2.1.3). Catalysed by aldehyde dehydrogenase (NAD+): D1818_08930.
  cis-1,3-Dichloropropene <=> cis-3-Chloro-2-propene-1-ol. cis-1,3-Dichloropropene + H2O <=> cis-3-Chloro-2-propene-1-ol + Hydrochloric acid (R05368, EC 3.8.1.5). Catalysed by haloalkane dehalogenase: D1818_10615.
  cis-3-Chloroallyl aldehyde <=> cis-3-Chloroacrylic acid. cis-3-Chloroallyl aldehyde + H2O <=> cis-3-Chloroacrylic acid + 2 H+ (R05238, EC 1.2.1.3). Catalysed by aldehyde dehydrogenase (NAD+): D1818_08930.
  1,3,4,6-Tetrachloro-1,4-cyclohexadiene <=> 2,4,5-Trichloro-2,5-cyclohexadiene-1-ol. 1,3,4,6-Tetrachloro-1,4-cyclohexadiene + H2O <=> 2,4,5-Trichloro-2,5-cyclohexadiene-1-ol + Hydrochloric acid (R05369, EC 3.8.1.5). Catalysed by haloalkane dehalogenase: D1818_10615.
  2,4,5-Trichloro-2,5-cyclohexadiene-1-ol <=> 2,5-Dichloro-2,5-cyclohexadiene-1,4-diol. 2,4,5-Trichloro-2,5-cyclohexadiene-1-ol + H2O <=> 2,5-Dichloro-2,5-cyclohexadiene-1,4-diol + Hydrochloric acid (R05370, EC 3.8.1.5). Catalysed by haloalkane dehalogenase: D1818_10615.
  Benzoylacetyl-CoA <=> Benzoyl-CoA. Benzoylacetyl-CoA + CoA <=> Benzoyl-CoA + Acetyl-CoA (R05506, EC 2.3.1.16). Catalysed by acetyl-CoA acyltransferase: D1818_06640.
  Phenylpropanoate <=> cis-3-(Carboxy-ethyl)-3,5-cyclo-hexadiene-1,2-diol. Phenylpropanoate + Oxygen + NADH + H+ <=> cis-3-(Carboxy-ethyl)-3,5-cyclo-hexadiene-1,2-diol + NAD+ (R06782, EC 1.14.12.19). Catalysed by 3-phenylpropionate/trans-cinnamate dioxygenase ferredoxin reductase component: D1818_05255.
  D-Mannonate <=> 2-Dehydro-3-deoxy-D-gluconate. D-Mannonate <=> 2-Dehydro-3-deoxy-D-gluconate + H2O (R05606, EC 4.2.1.8). Catalysed by mannonate dehydratase: uxuA (D1818_12375).
  2-Phenylacetamide <=> Phenylacetic acid. 2-Phenylacetamide + H2O <=> Phenylacetic acid + Ammonia (R02540, EC 3.5.1.4). Catalysed by amidase: D1818_21830.
  Phenylacetonitrile <=> Phenylacetic acid. Phenylacetonitrile + 2 H2O <=> Phenylacetic acid + Ammonia (R07855, EC 3.5.5.1). Catalysed by nitrilase: D1818_16920.
  beta-1,2,3,4,5,6-Hexachlorocyclohexane <=> beta-2,3,4,5,6-Pentachlorocyclohexanol. beta-1,2,3,4,5,6-Hexachlorocyclohexane + H2O <=> beta-2,3,4,5,6-Pentachlorocyclohexanol + Hydrochloric acid (R07669, EC 3.8.1.5). Catalysed by haloalkane dehalogenase: D1818_10615.
  beta-2,3,4,5,6-Pentachlorocyclohexanol <=> beta-2,3,5,6-Tetrachloro-1,4-cyclohexanediol. beta-2,3,4,5,6-Pentachlorocyclohexanol + H2O <=> beta-2,3,5,6-Tetrachloro-1,4-cyclohexanediol + Hydrochloric acid (R07670, EC 3.8.1.5). Catalysed by haloalkane dehalogenase: D1818_10615.
  Benzonitrile <=> Benzoate. Benzonitrile + 2 H2O <=> Benzoate + Ammonia (R05591, EC 3.5.5.1). Catalysed by nitrilase: D1818_16920.
  Benzamide <=> Benzoate. Benzamide + H2O <=> Benzoate + Ammonia (R05590, EC 3.5.1.4). Catalysed by amidase: D1818_21830.
  Trinitrotoluene <=> 4-Hydroxylamino-2,6-dinitrotoluene. Trinitrotoluene + 2 NADPH + 2 H+ <=> 4-Hydroxylamino-2,6-dinitrotoluene + 2 NADP+ + H2O (R08014, EC 1.-.-.-). Catalysed by N-ethylmaleimide reductase: D1818_17705.
  Trinitrotoluene <=> 4-Hydroxylamino-2,6-dinitrotoluene. Trinitrotoluene + 2 NADH + 2 H+ <=> 4-Hydroxylamino-2,6-dinitrotoluene + 2 NAD+ + H2O (R08017, EC 1.-.-.-). Catalysed by N-ethylmaleimide reductase: D1818_17705.
  Trinitrotoluene <=> 2-Hydroxylamino-4,6-dinitrotoluene. Trinitrotoluene + 2 NADH + 2 H+ <=> 2-Hydroxylamino-4,6-dinitrotoluene + 2 NAD+ + H2O (R08042, EC 1.-.-.-). Catalysed by N-ethylmaleimide reductase: D1818_17705.
  L-Fucono-1,5-lactone <=> L-Fuconate. L-Fucono-1,5-lactone + H2O <=> L-Fuconate (R10689, EC 3.1.1.120). Catalysed by L-fucono-1,5-lactonase: D1818_05205.
  beta-L-Fucopyranose <=> L-Fucono-1,5-lactone. beta-L-Fucopyranose + NADP+ <=> L-Fucono-1,5-lactone + NADPH + H+ (R13105, EC 1.1.1.435). Catalysed by L-fucose dehydrogenase: D1818_05210.
  3,24-Dioxocholest-4-en-26-oyl-CoA <=> 3-Oxochol-4-en-24-oyl-CoA. 3,24-Dioxocholest-4-en-26-oyl-CoA + CoA <=> 3-Oxochol-4-en-24-oyl-CoA + Propanoyl-CoA (R13467, EC 2.3.1.16). Catalysed by acetyl-CoA acyltransferase: D1818_06640.
  3,22-Dioxochol-4-en-24-oyl-CoA <=> 3-Oxopregnene-20-carboxyl-CoA. 3,22-Dioxochol-4-en-24-oyl-CoA + CoA <=> 3-Oxopregnene-20-carboxyl-CoA + Acetyl-CoA (R13471, EC 2.3.1.16). Catalysed by acetyl-CoA acyltransferase: D1818_06640.
  3-[(3aS,4S,5R,7aS)-5-Hydroxy-7a-methyl-1-oxooctahydro-1H-inden-4-yl]-3-oxopropanoyl-CoA <=> (3aS,4S,5R,7aS)-5-Hydroxy-7a-methyl-1-oxooctahydro-1H-indene-4-carboxyl-CoA + Acetyl-CoA. 3-[(3aS,4S,5R,7aS)-5-Hydroxy-7a-methyl-1-oxooctahydro-1H-inden-4-yl]-3-oxopropanoyl-CoA + CoA <=> (3aS,4S,5R,7aS)-5-Hydroxy-7a-methyl-1-oxooctahydro-1H-indene-4-carboxyl-CoA + Acetyl-CoA (R13479, EC 2.3.1.16). Catalysed by acetyl-CoA acyltransferase: D1818_06640.
  9-Carboxy-6-methyl-3,7-dioxononanoyl-CoA <=> 7-Carboxy-4-methyl-5-oxoheptanoyl-CoA. 9-Carboxy-6-methyl-3,7-dioxononanoyl-CoA + CoA <=> 7-Carboxy-4-methyl-5-oxoheptanoyl-CoA + Acetyl-CoA (R13483, EC 2.3.1.16). Catalysed by acetyl-CoA acyltransferase: D1818_06640.

Other genes on the map
  D1818_03345: 5-dehydro-4-deoxy-D-glucuronate isomerase [K01815; EC 5.3.1.17]
  D1818_12380: 5-dehydro-4-deoxy-D-glucuronate isomerase [K01815; EC 5.3.1.17]
  D1818_05260: 2Fe-2S ferredoxin [K04755]
  D1818_06350: cupin domain-containing protein [K26933; EC 4.2.99.25]
  D1818_05220: L-rhamnose mutarotase [K29028; EC 5.1.3.29]

Modules complete in this genome
  Pentose phosphate pathway, non-oxidative phase, fructose-6P => ribose-5P (M00007)
  Galacturonate degradation, bacteria, galacturonate => pyruvate + glyceraldehyde-3P (M00631)
  Phosphate acetyltransferase-acetate kinase pathway, acetyl-CoA => acetate (M00579)
  CAM (Crassulacean acid metabolism), dark (M00168)
